Selenocompound metabolism - Haemophilus influenzae F3047 (nontypeable)
KEGG pathway hil00450
Organism: Haemophilus influenzae F3047 (nontypeable) (Prokaryotes > Bacteria > other Gammaproteobacteria > Haemophilus)
Derived from the reference map by orthology, which does not show that the pathway is active here.
Class: Metabolism > Metabolism of other amino acids

Reactions
- Hydrogen selenide => Selenophosphoric acid. ATP + Hydrogen selenide + H2O <=> AMP + Selenophosphoric acid + Orthophosphate (R03595, EC 2.7.9.3). Catalysed by selenide, water dikinase: HICON_12750.
- L-Selenocysteine => L-Selenocystathionine. O-Phosphorylhomoserine + L-Selenocysteine <=> L-Selenocystathionine + Orthophosphate (R04944, EC 2.5.1.48). Catalysed by cystathionine gamma-synthase: HICON_03590.
- L-Selenocystathionine => Selenohomocysteine. L-Selenocystathionine + H2O <=> Selenohomocysteine + Ammonia + Pyruvate (R04941, EC 4.4.1.13). Catalysed by cysteine-S-conjugate beta-lyase: HICON_13450.
- Selenohomocysteine => L-Selenomethionine. Selenohomocysteine + 5-Methyltetrahydropteroyltri-L-glutamate <=> L-Selenomethionine + Tetrahydropteroyltri-L-glutamate (R09365, EC 2.1.1.14). Catalysed by 5-methyltetrahydropteroyltriglutamate--homocysteine methyltransferase: HICON_13860.
- L-Selenomethionine => Selenomethionyl-tRNA(Met). ATP + L-Selenomethionine + tRNA(Met) <=> AMP + Diphosphate + Selenomethionyl-tRNA(Met) (R04773, EC 6.1.1.10). Catalysed by methionyl-tRNA synthetase: HICON_15100.
- L-Selenocysteine => L-Selenocystathionine. O-Succinyl-L-homoserine + L-Selenocysteine <=> L-Selenocystathionine + Succinate (R04946, EC 2.5.1.48). Catalysed by cystathionine gamma-synthase: HICON_03590.
- Selenite => Hydrogen selenide. Hydrogen selenide + 3 NADP+ + 3 H2O <=> Selenite + 3 NADPH + 5 H+ (R03596, EC 1.8.1.9). Catalysed by thioredoxin reductase (NADPH): HICON_01350.
- Methylselenic acid => Methaneselenol. 2 NADPH + 2 H+ + Methylselenic acid <=> 2 NADP+ + 2 H2O + Methaneselenol (R09372, EC 1.8.1.9). Catalysed by thioredoxin reductase (NADPH): HICON_01350.
